AGORA2 Shigella flexneri K 218: Alanine and aspartate metabolism
Organism: Shigella flexneri K 218
9 reactions and 12 genes.

1. Alanine Racemase, EC 5.1.1.1
   L-alanine <=> D-alanine  (cytosol)
   Genes: 766146.3.1954.peg or 766146.3.4421.peg

2. D-alanine--D-alanine ligase (EC 6.3.2.4)
   2 D-alanine + ATP => ADP + D-Alanyl-D-alanine + H+ + phosphate  (cytosol)

3. D-Amino acid dehydrogenase, EC 1.4.99.1
   D-alanine + FAD + H2O => FADH2 + Ammonium + Pyruvate  (cytosol)
   Genes: SFK218_RS09620

4. Argininosuccinate Lyase, EC 4.3.2.1
   N(omega)-(L-Arginino)succinate <=> L-arginine + Fumarate  (cytosol)
   Genes: 766146.3.1915_25.peg or 766146.3.4560_26.peg

5. Argininosuccinate Synthase, EC 6.3.4.5
   L-aspartate + ATP + L-citrulline => AMP + N(omega)-(L-Arginino)succinate + H+ + Diphosphate  (cytosol)
   Genes: 766146.3.4275_23.peg

6. Asparagine Synthase (Glutamine-Hydrolysing), EC 6.3.5.4
   L-aspartate + ATP + L-glutamine + H2O => AMP + L-asparagine + L-glutamate + H+ + Diphosphate  (cytosol)
   Genes: 766146.3.1009_11.peg or 766146.3.1010_11.peg

7. L-Asparagine Amidohydrolase / Cyanoamino Acid Metabolism / Nitrogen Metabolism Ec:3.5.1.1 Ec:3.5.1.38
   L-asparagine + H2O => L-aspartate + Ammonium  (cytosol)
   Genes: 766146.3.2376_16.peg or 766146.3.4036_15.peg

8. asparagine synthetase, EC 6.3.1.1
   L-aspartate + ATP + Ammonium => AMP + L-asparagine + H+ + Diphosphate  (cytosol)
   Genes: 766146.3.4875.peg

9. L-aspartase, EC 4.3.1.1
   L-aspartate => Fumarate + Ammonium  (cytosol)
   Genes: SFK218_RS00960